One carbon pool by folate - Thermus thermophilus HB8
KEGG pathway ttj00670
Organism: Thermus thermophilus HB8 (Prokaryotes > Bacteria > Deinococcota > Thermus)
Genes are placed on KEGG's reference pathway by orthology. The organism may not use every step.
Class: Metabolism > Metabolism of cofactors and vitamins

## C1-unit interconversion, prokaryotes (module M00140, partly present)
(1) Tetrahydrofolate <=> 5,10-Methylenetetrahydrofolate. 5,10-Methylenetetrahydrofolate + Glycine + H2O <=> Tetrahydrofolate + L-Serine (R00945, EC 2.1.2.1). Catalysed by glycine hydroxymethyltransferase: TTHA1524.
(2) 5,10-Methylenetetrahydrofolate <=> 5,10-Methenyltetrahydrofolate. 5,10-Methylenetetrahydrofolate + NADP+ <=> 5,10-Methenyltetrahydrofolate + NADPH (R01220, EC 1.5.1.5). Catalysed by methylenetetrahydrofolate dehydrogenase (NADP+) / methenyltetrahydrofolate cyclohydrolase: TTHA1120.
(3) 5,10-Methenyltetrahydrofolate <=> 10-Formyltetrahydrofolate. 5,10-Methenyltetrahydrofolate + H2O <=> 10-Formyltetrahydrofolate + H+ (R01655, EC 3.5.4.9). Catalysed by methylenetetrahydrofolate dehydrogenase (NADP+) / methenyltetrahydrofolate cyclohydrolase: TTHA1120.
(4) 10-Formyltetrahydrofolate <=> Tetrahydrofolate. Reaction R00943. No gene is listed for this step.

## Further reactions
  5-Methyltetrahydrofolate <=> Tetrahydrofolate. 5-Methyltetrahydrofolate + L-Homocysteine <=> Tetrahydrofolate + L-Methionine (R00946, EC 2.1.1.13). Catalysed by 5-methyltetrahydrofolate--homocysteine methyltransferase: TTHA0618.
  Tetrahydrofolate <=> 5,10-Methylenetetrahydrofolate. [Protein]-S8-aminomethyldihydrolipoyllysine + Tetrahydrofolate <=> Dihydrolipoylprotein + 5,10-Methylenetetrahydrofolate + Ammonia (R04125, EC 2.1.2.10). Catalysed by glycine cleavage system T protein (aminomethyltransferase): TTHA0523.
  5,10-Methylenetetrahydrofolate <=> Tetrahydrofolate. 5,10-Methylenetetrahydrofolate + dUMP + NADPH + H+ <=> Tetrahydrofolate + dTMP + NADP+ (R06613, EC 2.1.1.148). Catalysed by thymidylate synthase (FAD): TTHA1096.
  5,10-Methylenetetrahydrofolate => 5-Methyltetrahydrofolate. 5-Methyltetrahydrofolate + NAD+ <=> 5,10-Methylenetetrahydrofolate + NADH + H+ (R07168, EC 1.5.1.54). Catalysed by methylenetetrahydrofolate reductase (NADH): TTHA0327.
  5,10-Methenyltetrahydrofolate => Folinic acid. Folinic acid <=> 5,10-Methenyltetrahydrofolate + H2O (R02300, EC 2.1.2.10). Catalysed by glycine cleavage system T protein (aminomethyltransferase): TTHA0523.
  Folinic acid => 5,10-Methenyltetrahydrofolate. ATP + Folinic acid + H+ <=> ADP + Orthophosphate + 5,10-Methenyltetrahydrofolate (R02301, EC 6.3.3.2). Catalysed by 5-formyltetrahydrofolate cyclo-ligase: TTHA0183, TTHA1611.
  5,10-Methenyltetrahydrofolate => Tetrahydrofolate. 5'-Phosphoribosylglycinamide + 5,10-Methenyltetrahydrofolate + H2O <=> 5'-Phosphoribosyl-N-formylglycinamide + Tetrahydrofolate (R04326, EC 2.1.2.2). Catalysed by phosphoribosylglycinamide formyltransferase 1: TTHA0811.
  10-Formyltetrahydrofolate => Tetrahydrofolate. 10-Formyltetrahydrofolate + H2O <=> Formate + Tetrahydrofolate (R00944, EC 3.5.1.10). Catalysed by formyltetrahydrofolate deformylase: TTHA1321.
  10-Formyltetrahydrofolate => Tetrahydrofolate. L-Methionyl-tRNA + 10-Formyltetrahydrofolate <=> Tetrahydrofolate + N-Formylmethionyl-tRNA (R03940, EC 2.1.2.9). Catalysed by methionyl-tRNA formyltransferase: TTHA0320.
  10-Formyltetrahydrofolate <=> Tetrahydrofolate. 10-Formyltetrahydrofolate + 5'-Phosphoribosylglycinamide <=> Tetrahydrofolate + 5'-Phosphoribosyl-N-formylglycinamide (R04325, EC 2.1.2.2). Catalysed by phosphoribosylglycinamide formyltransferase 1: TTHA0811.
  10-Formyltetrahydrofolate <=> Tetrahydrofolate. 10-Formyltetrahydrofolate + 1-(5'-Phosphoribosyl)-5-amino-4-imidazolecarboxamide <=> Tetrahydrofolate + 1-(5'-Phosphoribosyl)-5-formamido-4-imidazolecarboxamide (R04560, EC 2.1.2.3). Catalysed by phosphoribosylaminoimidazolecarboxamide formyltransferase / IMP cyclohydrolase: TTHA0930.

## Modules complete in this genome
  Glycine cleavage system (M00621)
